# Cardiolipin Biosynthesis CL(16:0/18:2(9Z,12Z)/18:2(9Z,12Z)/18:2(9Z,12Z)) (SMP0068734, PW069747)

Organism: Mus musculus
Category: Metabolic

## Summary
Cardiolipin (CL) is an important component of the inner mitochondrial membrane where it constitutes about 20% of the total lipid composition. It is essential for the optimal function of numerous enzymes that are involved in mitochondrial energy metabolism (Wikipedia). Cardiolipin biosynthesis occurs mainly in the mitochondria, but there also exists an alternative synthesis route for CDP-diacylglycerol that takes place in the endoplasmic reticulum. This second route may supplement this pathway. All membrane-localized enzymes are coloured dark green in the image. First, dihydroxyacetone phosphate (or glycerone phosphate) from glycolysis is used by the cytosolic enzyme glycerol-3-phosphate dehydrogenase [NAD(+)] to synthesize sn-glycerol 3-phosphate. Second, the mitochondrial outer membrane enzyme glycerol-3-phosphate acyltransferase esterifies an acyl-group to the sn-1 position of sn-glycerol 3-phosphate to form 1-acyl-sn-glycerol 3-phosphate (lysophosphatidic acid or LPA). Third, the enzyme 1-acyl-sn-glycerol-3-phosphate acyltransferase converts LPA into phosphatidic acid (PA or 1,2-diacyl-sn-glycerol 3-phosphate) by esterifying an acyl-group to the sn-2 position of the glycerol backbone. PA is then transferred to the inner mitochondrial membrane to continue cardiolipin synthesis. Fourth, magnesium-dependent phosphatidate cytidylyltransferase catalyzes the conversion of PA into CDP-diacylglycerol. Fifth, CDP-diacylglycerol--glycerol-3-phosphate 3-phosphatidyltransferase synthesizes phosphatidylglycerophosphate (PGP). Sixth, phosphatidylglycerophosphatase and protein-tyrosine phosphatase dephosphorylates PGP to form phosphatidylglycerol (PG). Last, cardiolipin synthase catalyzes the synthesis of cardiolipin by transferring a phosphatidyl group from a second CDP-diacylglycerol to PG. It requires a divalent metal cation cofactor.

## Proteins
Glycerol-3-phosphate acyltransferase 1, mitochondrial (Gpam, Q61586); Phosphatidylglycerophosphatase and protein-tyrosine phosphatase 1 (Ptpmt1, Q66GT5); CDP-diacylglycerol--glycerol-3-phosphate 3-phosphatidyltransferase, mitochondrial (Pgs1, Q8BHF7); Phosphatidate cytidylyltransferase 2 (Cds2, Q99L43); 1-acyl-sn-glycerol-3-phosphate acyltransferase epsilon (Agpat5, Q9D1E8); Cardiolipin synthase (CMP-forming) (Crls1, Q80ZM8); Glycerol-3-phosphate dehydrogenase [NAD(+)], cytoplasmic (Gpd1, P13707)

## Metabolites
CDP-DG(16:0/18:2(9Z,12Z)); CDP-DG(18:2(9Z,12Z)/18:2(9Z,12Z)); CL(16:0/18:2(9Z,12Z)/18:2(9Z,12Z)/18:2(9Z,12Z)); Coenzyme A; Cytidine monophosphate; Cytidine triphosphate; Dihydroxyacetone phosphate; Glycerol 3-phosphate; Hydrogen Ion; LPA(16:0/0:0); Linoleoyl-CoA; NAD; NADH; PA(16:0/18:2(9Z,12Z)); PG(16:0/18:2(9Z,12Z)); PGP(16:0/18:2(9Z,12Z)); Palmityl-CoA; Phosphate; Pyrophosphate; Water

## Steps
1. NADH + Dihydroxyacetone phosphate + Hydrogen Ion => NAD + Glycerol 3-phosphate; catalysed by Glycerol-3-phosphate dehydrogenase [NAD(+)], cytoplasmic (Gpd1)
2. Palmityl-CoA + Glycerol 3-phosphate => Coenzyme A + LPA(16:0/0:0); catalysed by Glycerol-3-phosphate acyltransferase 1, mitochondrial (Gpam)
3. Linoleoyl-CoA + LPA(16:0/0:0) => Coenzyme A + PA(16:0/18:2(9Z,12Z)); catalysed by 1-acyl-sn-glycerol-3-phosphate acyltransferase epsilon (Agpat5)
4. Transport: PA(16:0/18:2(9Z,12Z)) [Mitochondrial Outer Membrane] => PA(16:0/18:2(9Z,12Z)) [Mitochondrial Inner Membrane]
5. Cytidine triphosphate + PA(16:0/18:2(9Z,12Z)) => CDP-DG(16:0/18:2(9Z,12Z)) + Pyrophosphate; catalysed by Phosphatidate cytidylyltransferase 2 (Cds2); EC 2.7.7.41
6. CDP-DG(16:0/18:2(9Z,12Z)) + Glycerol 3-phosphate => Cytidine monophosphate + PGP(16:0/18:2(9Z,12Z)); catalysed by CDP-diacylglycerol--glycerol-3-phosphate 3-phosphatidyltransferase, mitochondrial (Pgs1); EC 2.7.8.5
7. Water + PGP(16:0/18:2(9Z,12Z)) => PG(16:0/18:2(9Z,12Z)) + Phosphate; catalysed by Phosphatidylglycerophosphatase and protein-tyrosine phosphatase 1 (Ptpmt1)
8. CDP-DG(18:2(9Z,12Z)/18:2(9Z,12Z)) + PG(16:0/18:2(9Z,12Z)) => Cytidine monophosphate + CL(16:0/18:2(9Z,12Z)/18:2(9Z,12Z)/18:2(9Z,12Z)); catalysed by Cardiolipin synthase (CMP-forming) (Crls1)

## Linked pathways
Glycolysis via Dihydroxyacetone phosphate